One subsystem of 2702.473 (emmamglass/bacterialvaginosis_interactions), a genome-scale metabolic model of Gardnerella vaginalis: 3 reactions and 3 genes.
The model file names no subsystems; reactions are grouped by the subsystem or pathway that their identifiers have in BiGG, VMH, KEGG or MetaCyc, so a group may be only a fragment of its pathway.
The model names genes by KEGG entries, such as gva:HMPREF0424_1276. These are probably homologs, not this organism's own genes.

reaction | equation | compartment | EC | gene rule | PMID
1D-myo-inositol-3-phosphate lyase (isomerizing) | 6-O-phosphonato-alpha-D-glucopyranose => Inositol 3-phosphate | cytosol | 5.5.1.4 | gva:HMPREF0424_1276 | -
Myo-Inositol-1(Or 4)-Monophosphatase | Inositol 3-phosphate + H2O => Phosphate + L-Inositol | cytosol | 3.1.3.25 | gva:HMPREF0424_0896 | -
Hexokinase | ATP + D-Glucose <=> ADP + H+ + D-glucose-6-phosphate | cytosol | 2.7.1.1, 2.7.1.2 | gvh:HMPREF9231_0053 | -

Subsystem: Streptomycin biosynthesis